Path2Models BMID000000141051: alpha-Linolenic acid metabolism
Organism: Burkholderia cenocepacia (strain MC0-3)
9 reactions and 38 genes.
The model assigns no subsystems; reactions are grouped by the KEGG pathway of their KEGG reaction, so a group may be only a fragment of its pathway. Arrows are two-way because the pipeline did not curate directions.

reaction | equation | compartment | EC | gene rule | PMID
R07899 | CoA + OPC4-3-ketoacyl-CoA <=> acetyl-CoA(4-) + jasmonoyl-CoA | intracellular | 2.3.1.16 | Bcenmc03_2746 or MetaCyc_GHD9_6855_MONOMER or MetaCyc_GHD9_4980_MONOMER or MetaCyc_GHD9_530_MONOMER or MetaCyc_GHD9_1975_MONOMER | -
R07895 | CoA + OPC6-3-ketoacyl-CoA <=> acetyl-CoA(4-) + OPC4-CoA | intracellular | 2.3.1.16 | Bcenmc03_2746 or MetaCyc_GHD9_6855_MONOMER or MetaCyc_GHD9_4980_MONOMER or MetaCyc_GHD9_530_MONOMER or MetaCyc_GHD9_1975_MONOMER | -
R07891 | CoA + OPC8-3-ketoacyl-CoA <=> acetyl-CoA(4-) + OPC6-CoA | intracellular | 2.3.1.16 | Bcenmc03_2746 or MetaCyc_GHD9_6855_MONOMER or MetaCyc_GHD9_4980_MONOMER or MetaCyc_GHD9_530_MONOMER or MetaCyc_GHD9_1975_MONOMER | -
R07889 | H2O + OPC8-trans-2-enoyl-CoA <=> OPC8-3-hydroxyacyl-CoA | intracellular | 4.2.1.17, 4.2.1.74 | MetaCyc_GHD9_6901_MONOMER or MetaCyc_GHD9_6921_MONOMER or MetaCyc_GHD9_6922_MONOMER or MetaCyc_GHD9_6926_MONOMER or MetaCyc_GHD9_6933_MONOMER or MetaCyc_GHD9_6934_MONOMER or MetaCyc_GHD9_6935_MONOMER or MetaCyc_GHD9_6941_MONOMER or MetaCyc_GHD9_6966_MONOMER or MetaCyc_GHD9_6967_MONOMER or MetaCyc_GHD9_6978_MONOMER or MetaCyc_GHD9_6989_MONOMER or MetaCyc_GHD9_6990_MONOMER or MetaCyc_GHD9_6995_MONOMER or MetaCyc_GHD9_3522_MONOMER or MetaCyc_GHD9_4043_MONOMER or MetaCyc_GHD9_4841_MONOMER or MetaCyc_GHD9_4843_MONOMER or MetaCyc_GHD9_5117_MONOMER or MetaCyc_GHD9_5410_MONOMER or MetaCyc_GHD9_5411_MONOMER or MetaCyc_GHD9_5858_MONOMER or MetaCyc_GHD9_529_MONOMER or MetaCyc_GHD9_532_MONOMER or MetaCyc_GHD9_2318_MONOMER or MetaCyc_GHD9_2818_MONOMER or MetaCyc_GHD9_3000_MONOMER | -
R07890 | H(+) + NADH(2-) + OPC8-3-ketoacyl-CoA <=> OPC8-3-hydroxyacyl-CoA + NAD(+) | intracellular | 1.1.1.211, 1.1.1.35 | MetaCyc_GHD9_3971_MONOMER or MetaCyc_GHD9_5317_MONOMER or MetaCyc_GHD9_1274_MONOMER or MetaCyc_GHD9_1977_MONOMER or MetaCyc_GHD9_2820_MONOMER or MetaCyc_GHD9_2964_MONOMER | -
R07894 | H(+) + NADH(2-) + OPC6-3-ketoacyl-CoA <=> OPC6-3-hydroxyacyl-CoA + NAD(+) | intracellular | 1.1.1.211, 1.1.1.35 | MetaCyc_GHD9_3971_MONOMER or MetaCyc_GHD9_5317_MONOMER or MetaCyc_GHD9_1274_MONOMER or MetaCyc_GHD9_1977_MONOMER or MetaCyc_GHD9_2820_MONOMER or MetaCyc_GHD9_2964_MONOMER | -
R07893 | H2O + OPC6-trans-2-enoyl-CoA <=> OPC6-3-hydroxyacyl-CoA | intracellular | 4.2.1.17, 4.2.1.74 | MetaCyc_GHD9_6901_MONOMER or MetaCyc_GHD9_6921_MONOMER or MetaCyc_GHD9_6922_MONOMER or MetaCyc_GHD9_6926_MONOMER or MetaCyc_GHD9_6933_MONOMER or MetaCyc_GHD9_6934_MONOMER or MetaCyc_GHD9_6935_MONOMER or MetaCyc_GHD9_6941_MONOMER or MetaCyc_GHD9_6966_MONOMER or MetaCyc_GHD9_6967_MONOMER or MetaCyc_GHD9_6978_MONOMER or MetaCyc_GHD9_6989_MONOMER or MetaCyc_GHD9_6990_MONOMER or MetaCyc_GHD9_6995_MONOMER or MetaCyc_GHD9_3522_MONOMER or MetaCyc_GHD9_4043_MONOMER or MetaCyc_GHD9_4841_MONOMER or MetaCyc_GHD9_4843_MONOMER or MetaCyc_GHD9_5117_MONOMER or MetaCyc_GHD9_5410_MONOMER or MetaCyc_GHD9_5411_MONOMER or MetaCyc_GHD9_5858_MONOMER or MetaCyc_GHD9_529_MONOMER or MetaCyc_GHD9_532_MONOMER or MetaCyc_GHD9_2318_MONOMER or MetaCyc_GHD9_2818_MONOMER or MetaCyc_GHD9_3000_MONOMER | -
R07898 | H(+) + NADH(2-) + OPC4-3-ketoacyl-CoA <=> OPC4-3-hydroxyacyl-CoA + NAD(+) | intracellular | 1.1.1.211, 1.1.1.35 | MetaCyc_GHD9_3971_MONOMER or MetaCyc_GHD9_5317_MONOMER or MetaCyc_GHD9_1274_MONOMER or MetaCyc_GHD9_1977_MONOMER or MetaCyc_GHD9_2820_MONOMER or MetaCyc_GHD9_2964_MONOMER | -
R07897 | H2O + OPC4-trans-2-enoyl-CoA <=> OPC4-3-hydroxyacyl-CoA | intracellular | 4.2.1.17, 4.2.1.74 | MetaCyc_GHD9_6901_MONOMER or MetaCyc_GHD9_6921_MONOMER or MetaCyc_GHD9_6922_MONOMER or MetaCyc_GHD9_6926_MONOMER or MetaCyc_GHD9_6933_MONOMER or MetaCyc_GHD9_6934_MONOMER or MetaCyc_GHD9_6935_MONOMER or MetaCyc_GHD9_6941_MONOMER or MetaCyc_GHD9_6966_MONOMER or MetaCyc_GHD9_6967_MONOMER or MetaCyc_GHD9_6978_MONOMER or MetaCyc_GHD9_6989_MONOMER or MetaCyc_GHD9_6990_MONOMER or MetaCyc_GHD9_6995_MONOMER or MetaCyc_GHD9_3522_MONOMER or MetaCyc_GHD9_4043_MONOMER or MetaCyc_GHD9_4841_MONOMER or MetaCyc_GHD9_4843_MONOMER or MetaCyc_GHD9_5117_MONOMER or MetaCyc_GHD9_5410_MONOMER or MetaCyc_GHD9_5411_MONOMER or MetaCyc_GHD9_5858_MONOMER or MetaCyc_GHD9_529_MONOMER or MetaCyc_GHD9_532_MONOMER or MetaCyc_GHD9_2318_MONOMER or MetaCyc_GHD9_2818_MONOMER or MetaCyc_GHD9_3000_MONOMER | -